# Cardiolipin Biosynthesis CL(12:0/a-15:0/19:0/a-25:0) (SMP0192171)

Organism: Homo sapiens
Category: Metabolite Pathway / Metabolic

## Description
Cardiolipin (CL) is an important component of the inner mitochondrial membrane where it constitutes about 20% of the total lipid composition. It is essential for the optimal function of numerous enzymes that are involved in mitochondrial energy metabolism (Wikipedia). Cardiolipin biosynthesis occurs mainly in the mitochondria, but there also exists an alternative synthesis route for CDP-diacylglycerol that takes place in the endoplasmic reticulum. This second route may supplement this pathway. All membrane-localized enzymes are coloured dark green in the image. First, dihydroxyacetone phosphate (or glycerone phosphate) from glycolysis is used by the cytosolic enzyme glycerol-3-phosphate dehydrogenase [NAD(+)] to synthesize sn-glycerol 3-phosphate. Second, the mitochondrial outer membrane enzyme glycerol-3-phosphate acyltransferase esterifies an acyl-group to the sn-1 position of sn-glycerol 3-phosphate to form 1-acyl-sn-glycerol 3-phosphate (lysophosphatidic acid or LPA). Third, the enzyme 1-acyl-sn-glycerol-3-phosphate acyltransferase converts LPA into phosphatidic acid (PA or 1,2-diacyl-sn-glycerol 3-phosphate) by esterifying an acyl-group to the sn-2 position of the glycerol backbone. PA is then transferred to the inner mitochondrial membrane to continue cardiolipin synthesis. Fourth, magnesium-dependent phosphatidate cytidylyltransferase catalyzes the conversion of PA into CDP-diacylglycerol. Fifth, CDP-diacylglycerol--glycerol-3-phosphate 3-phosphatidyltransferase synthesizes phosphatidylglycerophosphate (PGP). Sixth, phosphatidylglycerophosphatase and protein-tyrosine phosphatase dephosphorylates PGP to form phosphatidylglycerol (PG). Last, cardiolipin synthase catalyzes the synthesis of cardiolipin by transferring a phosphatidyl group from a second CDP-diacylglycerol to PG. It requires a divalent metal cation cofactor.

## References
PMID 16678169, PMID 21173190, PMID 22409430, PMID 16460752, PMID 24549054, PMID 7772607, PMID 14702039, PMID 17974005